# De Novo Triacylglycerol Biosynthesis TG(18:0/18:1(11Z)/22:5(4Z,7Z,10Z,13Z,16Z)) (SMP0074589, PW075605)

Organism: Bos taurus
Category: Metabolic

## Description
A triglyceride (TG, triacylglycerol, TAG, or triacylglyceride) is an ester derived from glycerol and three fatty acids. Triglycerides are the main constituents of body fat in humans and other animals, as well as vegetable fat. They are also present in the blood to enable the bidirectional transference of adipose fat and blood glucose from the liver, and are a major component of human skin oils (Wikipedia). De novo biosynthesis of triglycerides is also known as the phosphatidic acid pathway, and it is mainly associated with the liver and adipose tissue. All membrane-localized enzymes are coloured dark green in the image. First, dihydroxyacetone phosphate (or glycerone phosphate) from glycolysis is used by the cytosolic enzyme glycerol-3-phosphate dehydrogenase [NAD(+)] to synthesize sn-glycerol 3-phosphate. Second, the mitochondrial outer membrane enzyme glycerol-3-phosphate acyltransferase esterifies an acyl-group to the sn-1 position of sn-glycerol 3-phosphate to form 1-acyl-sn-glycerol 3-phosphate (lysophosphatidic acid or LPA). The next three steps are localized to the endoplasmic reticulum membrane. The enzyme 1-acyl-sn-glycerol-3-phosphate acyltransferase converts LPA into phosphatidic acid (1,2-diacyl-sn-glycerol 3-phosphate) by esterifying an acyl-group to the sn-2 position of the glycerol backbone. Next, magnesium-dependent phosphatidate phosphatase catalyzes the conversion of phosphatidic acid into diacylglycerol. Last, the enzyme diacylglycerol O-acyltransferase synthesizes triacylglycerol from diacylglycerol and a fatty acyl-CoA.

## Reactions and transport
1. NADH + Dihydroxyacetone phosphate + Hydrogen Ion => NAD + Glycerol 3-phosphate; enzyme: Glycerol-3-phosphate dehydrogenase [NAD(+)], cytoplasmic (GPD1)
2. Stearoyl-CoA + Glycerol 3-phosphate => Coenzyme A + LPA(18:0/0:0); enzyme: Dihydroxyacetone phosphate acyltransferase (GNPAT)
3. Transport: LPA(18:0/0:0) [Mitochondrial Outer Membrane] => LPA(18:0/0:0) [Endoplasmic Reticulum Membrane]
4. LPA(18:0/0:0) + cis-Vaccenoyl-CoA => Coenzyme A + PA(18:0/18:1(11Z)); enzyme: 1-acyl-sn-glycerol-3-phosphate acyltransferase alpha (AGPAT1)
5. Water + PA(18:0/18:1(11Z)) => DG(18:0/18:1(11Z)/0:0) + Phosphate; enzyme: Lipin 1 (LPIN1)
6. Osbondoyl-CoA + DG(18:0/18:1(11Z)/0:0) => TG(18:0/18:1(11Z)/22:5(4Z,7Z,10Z,13Z,16Z)) + Coenzyme A; enzyme: Diacylglycerol O-acyltransferase 1 (DGAT1)

## Linked pathways
Glycolysis via Dihydroxyacetone phosphate

## Proteins
Glycerol-3-phosphate dehydrogenase [NAD(+)], cytoplasmic (GPD1, Q5EA88); Dihydroxyacetone phosphate acyltransferase (GNPAT, A4IF87); Lipin 1 (LPIN1, E1BPE8); Diacylglycerol O-acyltransferase 1 (DGAT1, Q8MK44); 1-acyl-sn-glycerol-3-phosphate acyltransferase alpha (AGPAT1, Q95JH2)

## Metabolites
Coenzyme A; DG(18:0/18:1(11Z)/0:0); Dihydroxyacetone phosphate; Glycerol 3-phosphate; Hydrogen Ion; LPA(18:0/0:0); NAD; NADH; Osbondoyl-CoA; PA(18:0/18:1(11Z)); Phosphate; Stearoyl-CoA; TG(18:0/18:1(11Z)/22:5(4Z,7Z,10Z,13Z,16Z)); Water; cis-Vaccenoyl-CoA